Nitrotoluene degradation - Streptomyces sp. CFMR 7
KEGG pathway scz00633
Organism: Streptomyces sp. CFMR 7 (Prokaryotes > Bacteria > Actinomycetota > Streptomyces)
Genes are placed on KEGG's reference pathway by orthology. The organism may not use every step.
Class: Metabolism > Xenobiotics biodegradation and metabolism

Reactions:
  Trinitrotoluene => 4-Hydroxylamino-2,6-dinitrotoluene. Trinitrotoluene + 2 NADPH + 2 H+ <=> 4-Hydroxylamino-2,6-dinitrotoluene + 2 NADP+ + H2O (R08014, EC 1.-.-.-). Catalysed by N-ethylmaleimide reductase: ABE83_28635, ABE83_16495, ABE83_19175.
  2,4-Diamino-6-nitrotoluene <=> 2,4-Diamino-6-hydroxylaminotoluene (R08034, EC 1.12.99.6). Catalysed by hydrogenase large subunit: ABE83_01285; hydrogenase small subunit: ABE83_01290.
  Trinitrotoluene => 4-Hydroxylamino-2,6-dinitrotoluene. Trinitrotoluene + 2 NADH + 2 H+ <=> 4-Hydroxylamino-2,6-dinitrotoluene + 2 NAD+ + H2O (R08017, EC 1.-.-.-). Catalysed by N-ethylmaleimide reductase: ABE83_28635, ABE83_16495, ABE83_19175.
  Trinitrotoluene => 2-Hydroxylamino-4,6-dinitrotoluene. Trinitrotoluene + 2 NADH + 2 H+ <=> 2-Hydroxylamino-4,6-dinitrotoluene + 2 NAD+ + H2O (R08042, EC 1.-.-.-). Catalysed by N-ethylmaleimide reductase: ABE83_28635, ABE83_16495, ABE83_19175.
